2702.446 (emmamglass/bacterialvaginosis_interactions): Glycolysis / Gluconeogenesis
Organism: Gardnerella vaginalis
15 reactions and 20 genes.
The model file names no subsystems; reactions are grouped by the subsystem or pathway that their identifiers have in BiGG, VMH, KEGG or MetaCyc, so a group may be only a fragment of its pathway.
The model names genes by KEGG entries, such as gvg:HMPREF0421_20538. These are probably homologs, not this organism's own genes.

reaction | equation | compartment | EC | gene rule | PMID
2-Phospho-D-glycerate 2,3-phosphomutase | 3-Phosphoglycerate <-> 2-Phospho-D-glycerate | cytosol | 5.4.2.1, 5.4.2.11, 5.4.2.12 | gvg:HMPREF0421_20538 or bths:CNY62_11350 or mib:UY43_C0001G0586 or bcho:BcFMB_06125 | -
14-3-2-protein | 2-Phospho-D-glycerate <-> H2O + Phosphoenolpyruvate | cytosol | 4.2.1.11 | gva:HMPREF0424_0662 | -
ATP:pyruvate 2-O-phosphotransferase | ADP + Phosphoenolpyruvate + H+ <-> ATP + Pyruvate | cytosol | 2.7.1.40 | gva:HMPREF0424_0607 | -
pyruvate dehydrogenase E1 component alpha subunit | Pyruvate + TPP + H+ -> CO2 + 2-Hydroxyethyl-ThPP | cytosol | 1.2.4.1, 2.2.1.6, 4.1.1.1 | gva:HMPREF0424_1043 | -
(S)-Lactate:NAD+ oxidoreductase | L-Lactate + NAD <-> NADH + Pyruvate + H+ | cytosol | 1.1.1.27 | gva:HMPREF0424_0663 | -
1,6-Diphosphofructose aldolase | 1,6-di-O-phosphonato-beta-D-fructofuranose <-> Glycerone-phosphate + Glyceraldehyde3-phosphate | cytosol | 4.1.2.13 | gva:HMPREF0424_0114 | -
Triosephosphate Isomerase | Glyceraldehyde3-phosphate <-> Glycerone-phosphate | cytosol | 5.3.1.1 | gva:HMPREF0424_0907 or tgy:X802_05030 | -
3-phosphoglyceraldehyde dehydrogenase | NAD + Phosphate + Glyceraldehyde3-phosphate <-> NADH + H+ + 1,3-Bisphospho-D-glycerate | cytosol | 1.2.1.12, 1.2.1.59 | gva:HMPREF0424_0471 | -
3-PGK | ATP + 3-Phosphoglycerate <-> 1,3-Bisphospho-D-glycerate + ADP | cytosol | 2.7.2.3 | gva:HMPREF0424_0908 or dsd:GD606_04755 | -
ALCOHOL-DEHYDROG-RXN | Ethanol + NAD <-> NADH + H+ + Acetaldehyde | cytosol | 1.1.1.1, 1.1.1.71 | gva:HMPREF0424_0254 | -
Phosphoglucomutase | Glucose-1-phosphate <-> D-glucose-6-phosphate | cytosol | 5.4.2.2, 5.4.2.5 | gvg:HMPREF0421_20388 or sll:SLITO_v1c08020 | -
Glucose-6-Phosphate Isomerase | D-glucose-6-phosphate <-> beta-D-Glucose 6-phosphate | cytosol | 5.1.3.15, 5.3.1.9 | gva:HMPREF0424_0343 or sniv:SFSGTM_15350 | -
Glucose-6-Phosphate Isomerase | beta-D-Glucose 6-phosphate <-> D-fructose-6-phosphate | cytosol | 5.3.1.9 | gva:HMPREF0424_0343 or sniv:SFSGTM_15350 | -
RXN-6182 | 6-O-phosphonato-alpha-D-glucopyranose <-> 6-O-phosphonato-beta-D-fructofuranose | cytosol | 5.3.1.9 | gva:HMPREF0424_0343 or sniv:SFSGTM_15350 | -
Alpha-D-Glucose-1-Phosphate Phosphohydrolase | H2O + Glucose-1-phosphate -> Phosphate + ALPHA-D-GLUCOSE | cytosol | 3.1.3.10 | gvh:HMPREF9231_1023 | -